AGORA2 Salmonella enterica subsp enterica serovar Gallinarum str 9184: Pyruvate metabolism
Organism: Salmonella enterica subsp enterica serovar Gallinarum str 9184
31 reactions and 61 genes.

- H2O + S-(2-Hydroxyacyl)glutathione <-> 2-Hydroxy carboxylate + Reduced glutathione in the cytosol. S-(2-Hydroxyacyl)glutathione hydrolase, encoded by WP_000286119.1.
- Reduced glutathione + methylglyoxal -> (R)-S-lactoylglutathionate(1-) in the cytosol. Lactoylglutathione Lyase (EC 4.4.1.5), encoded by SEEG9184_RS12240 or WP_001237787.1.
- H2O + (R)-S-lactoylglutathionate(1-) -> Reduced glutathione + H+ + D-lactate in the cytosol. Hydroxyacylglutathione Hydrolase (EC 3.1.2.6), encoded by (SEEG9184_RS19560 or WP_001052768.1) or WP_000286119.1.
- 2 Ferricytochrome c + D-lactate -> 2 Ferrocytochrome C + 2 H+ + Pyruvate in the cytosol. D-Lactate dehydrogenase irreversible (EC 1.1.2.4, 1.1.2.5), encoded by SEEG9184_RS09605 or WP_000095232.1 or SEEG9184_RS13330.
- 2-Oxobutanoate + H+ + Pyruvate -> (S)-2-Aceto-2-hydroxybutanoate + CO2 in the cytosol. 2-aceto-2-hydroxybutanoate synthase (EC 2.2.1.6), encoded by WP_000168436.1.
- D-lactate + NAD+ <-> H+ + NADH + Pyruvate in the cytosol. D-Lactate Dehydrogenase (EC 1.1.1.28), encoded by (WP_000095232.1 or SEEG9184_RS13330 or SEEG9184_RS09605) or (WP_000095232.1 or SEEG9184_RS13330 or SEEG9184_RS09605).
- CoA + Pyruvate -> Acetyl-CoA + Formate in the cytosol. pyruvate formate lyase (EC 2.3.1.54), encoded by (SEEG9184_RS03185 or SEEG9184_RS16605 or SEEG9184_RS16255 or SEEG9184_RS04575) or (SEEG9184_RS16265 or SEEG9184_RS03190 or SEEG9184_RS16600).
- Acetaldehyde + CoA + NAD+ <-> Acetyl-CoA + H+ + NADH in the cytosol. acetaldehyde dehydrogenase (acetylating) (EC 1.2.1.10), encoded by SEEG9184_RS08065 or SEEG9184_RS13895.
- Acetyl-CoA + Carboxybiotin-carboxyl-carrier protein -> Holocarboxylase (biotin covalent bound to Lys residue of apoC) + Malonyl-CoA in the cytosol. Acetyl-CoA:carbon-dioxide ligase (ADP-forming) (EC 6.4.1.2), encoded by SEEG9184_RS08595 and SEEG9184_RS19705.
- Acetyl-CoA + phosphate <-> Acetyl phosphate + CoA in the cytosol. phosphotransacetylase (EC 2.3.1.8), encoded by SEEG9184_RS08745 or WP_000086697.1 or WP_000582936.1.
- Acetate + ATP <-> Acetyl phosphate + ADP in the cytosol. acetate kinase (EC 2.7.2.1), encoded by (SEEG9184_RS04570 or WP_000095689.1 or SEEG9184_RS08750) or SEEG9184_RS04570.
- Acetyl phosphate + H2O -> Acetate + H+ + phosphate in the cytosol. acylphosphatase (2) (EC 3.6.1.7), encoded by SEEG9184_RS15955.
- Acetate + Diphosphate -> Acetyl phosphate + phosphate in the cytosol. Pyrophosphate:acetate phosphotransferase, encoded by SEEG9184_RS21680 or WP_000855344.1 or WP_000428751.1 or SEEG9184_RS18105.
- H2O + Pyruvate + Ubiquinone-8 -> Acetate + CO2 + Ubiquinol-8 in the cytosol. pyruvate oxidase (EC 1.2.2.2), encoded by SEEG9184_RS16450.
- H+ + Pyruvate -> Acetaldehyde + CO2 in the cytosol. pyruvate decarboxylase (EC 4.1.1.1), encoded by SEEG9184_RS08360 or SEEG9184_RS08360.
- H+ + O2 + phosphate + Pyruvate -> Acetyl phosphate + CO2 + Hydrogen peroxide in the cytosol. pyruvate oxidase (EC 1.2.3.3), encoded by WP_000815309.1.
- D-lactate + Ubiquinone-8 -> Pyruvate + Ubiquinol-8 in the cytosol. D-lactate dehydrogenase (EC 1.1.2.4), encoded by WP_000095232.1 or SEEG9184_RS13330 or SEEG9184_RS09605.
- (3S)-citramalyl-CoA(5-) <-> H2O + itaconyl-CoA(5-) in the cytosol. L-Citramalyl-CoA hydro-lyase, encoded by SEEG9184_RS00060.
- Aminoacetaldehyde + H2O + NAD+ <-> Glycine + 2 H+ + NADH in the cytosol. aldehyde dehydrogenase (aminoacetaldehyde, nad[c]) (EC 1.2.1.3), encoded by WP_001286398.1 or SEEG9184_RS05170 or WP_000153505.1 or WP_000183988.1.
- (R)-Acetoin <-> (S)-Acetoin in the cytosol. (R)-Acetoin racemase, encoded by SEEG9184_RS02995 or WP_000816284.1 or SEEG9184_RS01835.
- CO2 + NADH + Succinyl-CoA -> 2-Oxoglutarate + CoA + NAD+ in the cytosol. 2-Oxogluterate synthase (EC 1.2.4.2, 1.8.1.4, 2.3.1.61), encoded by SEEG9184_RS17150 or SEEG9184_RS17145 or WP_000972965.1.
- D-Glyceraldehyde + H+ + NADH <-> Glycerol + NAD+ in the cytosol. alcohol dehydrogenase (glycerol) (EC 1.1.1.1), encoded by WP_000645181.1 or SEEG9184_RS12885 or WP_000152555.1 or SEEG9184_RS13895 or WP_000864922.1 or SEEG9184_RS21570.
- H2O + (S)-lactaldehyde + NAD+ -> 2 H+ + L-lactate + NADH in the cytosol. Lactaldehyde Dehydrogenase (EC 1.2.1.22), encoded by SEEG9184_RS00815.
- L-lactate -> Acetaldehyde + Formate in the cytosol. S lactate acetaldehyde lyase formate forming, encoded by SEEG9184_RS21100.
- 2 Ferricytochrome c + L-lactate -> 2 Ferrocytochrome C + 2 H+ + Pyruvate in the cytosol. L-Lactate dehydrogenase, irreversible, encoded by SEEG9184_RS00735.
- L-lactate + Ubiquinone-8 -> Pyruvate + Ubiquinol-8 in the cytosol. L-Lactate dehydrogenase (ubiquinone) (EC 1.1.2.3), encoded by SEEG9184_RS00735.
- L-lactate + Menaquinone 8 -> Menaquinol 8 + Pyruvate in the cytosol. L-Lactate dehydrogenase (menaquinone) (EC 1.1.2.3), encoded by SEEG9184_RS00735.
- glycolaldehyde + H+ + NADH <-> 1,2-Ethanediol + NAD+ in the cytosol. Lactaldehyde reductase (glycolaldehyde), encoded by WP_000013564.1 or SEEG9184_RS05955.
- L-malate + NADP+ -> CO2 + NADPH + Pyruvate in the cytosol. Malic Enzyme (NADP) (EC 1.1.1.40), encoded by WP_000344299.1 or SEEG9184_RS08025.
- Dihydroxyacetone phosphate -> methylglyoxal + phosphate in the cytosol. Methylglyoxal Synthase (EC 4.2.3.3), encoded by SEEG9184_RS15990 or WP_000424183.1.
- CO2 + H2O + Phosphoenolpyruvate -> H+ + Oxaloacetate + phosphate in the cytosol. phosphoenolpyruvate carboxylase (EC 4.1.1.31), encoded by WP_001005553.1 or SEEG9184_RS03210.